Methane metabolism in an organism or community that the file does not name
Subsystem of minNW_allOutput (diCenzo-GC/Tn-Core), a genome-scale metabolic model of an organism or community that the file does not name. It holds 5 reactions and 10 genes.
The model file names no subsystems; reactions are grouped by the subsystem or pathway that their identifiers have in BiGG, VMH, KEGG or MetaCyc, so a group may be only a fragment of its pathway.

- D-fructose-1,6-bisphosphate ⇌ Glycerone-phosphate + Glyceraldehyde3-phosphate in the cytosol. D-Fructose-1,6-bisphosphate D-glyceraldehyde-3-phosphate-lyase (EC 4.1.2.13), encoded by (smb21192 or smb20199) or smc03983. PROTEIN_ASSOCIATION:((cbbA2 or cbbA) or fbaB);KEGG_RID:R01068;PROTEIN_CLASS:4.1.2.13
- H2O + D-fructose-1,6-bisphosphate → H+ + Phosphate + D-fructose-6-phosphate in the cytosol. D-Fructose-1,6-bisphosphate 1-phosphohydrolase (EC 3.1.3.11), encoded by smb20202. PROTEIN_ASSOCIATION:(cbbF);KEGG_RID:R00762;PROTEIN_CLASS:3.1.3.11
- Formaldehyde + GSH ⇌ S-(Hydroxymethyl)glutathione in the cytosol. S-(hydroxymethyl)glutathione synthase (EC 4.4.1.22), encoded by smb20186. PROTEIN_ASSOCIATION:smb20186;PROTEIN_CLASS:4.4.1.22
- NAD + S-(Hydroxymethyl)glutathione ⇌ H+ + NADH + S-Formylglutathione in the cytosol. S-(hydroxymethyl)glutathione dehydrogenase (EC 1.-.-.-, 1.1.1.284), encoded by smb20170 or smc01270 or sma2113. PROTEIN_ASSOCIATION:(fdh or adhC1 or adhC2);PROTEIN_CLASS:1.1.1.284
- H2O + S-Formylglutathione ⇌ H+ + Formate + GSH in the cytosol. S-Formylglutathione hydrolase (EC 3.1.2.12), encoded by smb20171 or smc01273. PROTEIN_ASSOCIATION:(smb20171 or smc01273);PROTEIN_CLASS:1.1.1.284

Genes: smb21192, smb20199, smc03983, smb20202, smb20186, smb20170, smc01270, sma2113, smb20171, smc01273